Phagosome - Canis lupus dingo (dingo)
KEGG pathway clud04145
Organism: Canis lupus dingo (dingo) (Eukaryotes > Animals > Mammals > Carnivora)
Projected from a reference pathway through KEGG orthologs, so not all of it need apply to this organism.
Class: Cellular Processes > Transport and catabolism

Phagocytosis is the process of taking in relatively large particles by a cell, and is a central mechanism in the tissue remodeling, inflammation, and defense against infectious agents. A phagosome is formed when the specific receptors on the phagocyte surface recognize ligands on the particle surface. After formation, nascent phagosomes progressively acquire digestive characteristics. This maturation of phagosomes involves regulated interaction with the other membrane organelles, including recycling endosomes, late endosomes and lysosomes. The fusion of phagosomes and lysosomes releases toxic products that kill most bacteria and degrade them into fragments. However, some bacteria have strategies to escape the bactericidal mechanisms associated with phagocytosis and survive within host phagocytes.

Interactions and regulation (reference wiring, genes placed by orthology):
* The complex of EEA1 + RAB5A/RAB5B/RAB5C binds PIK3C3.
* The complex of DYNC1H1 group (DYNC1H1, DYNC2H1, DYNC1I2, DYNC1I1, DYNC1LI2, DYNC1LI1) + RAB7A/RAB7B + RILP binds the complex of TUBA4A group (TUBA4A, TUBAL3, TUBA8, 112656371 [TUBA], 112667043 [TUBA], 112677006 [TUBA], 112677007 [TUBA], 112678286 [TUBA], 112678287 [TUBA], 112678288 [TUBA]) + TUBB group (TUBB, TUBB3, TUBB6, TUBB2A, TUBB4A, TUBB1, TUBB4B, 112648004 [TUBB], 112668213 [TUBB]).
* TUBA4A group binds TUBB group.

Genes:
* PIK3C3 (112647820): phosphatidylinositol 3-kinase catalytic subunit type 3 isoform X1 [K00914; EC 2.7.1.137]
* PIKFYVE (112656288): 1-phosphatidylinositol 3-phosphate 5-kinase isoform X1 [K00921; EC 2.7.1.150]
* PIK3CD (112646871): phosphatidylinositol 4,5-bisphosphate 3-kinase catalytic subunit delta isoform isoform X5 [K00922; EC 2.7.1.153]
* PIK3CB (112661215): phosphatidylinositol 4,5-bisphosphate 3-kinase catalytic subunit beta isoform [K00922; EC 2.7.1.153]
* PIK3CA (112662621): phosphatidylinositol 4,5-bisphosphate 3-kinase catalytic subunit alpha isoform [K00922; EC 2.7.1.153]
* ALPL (112659997): alkaline phosphatase, tissue-nonspecific isozyme [K01077; EC 3.1.3.1]
* ALPI (112670063): intestinal-type alkaline phosphatase [K01077; EC 3.1.3.1]
* CTSG (112657572): cathepsin G [K01319; EC 3.4.21.20]
* 112666918: neutrophil elastase [K01327; EC 3.4.21.37]
* CTSB (112669644): cathepsin B isoform X1 [K01363; EC 3.4.22.1]
* 112643829: procathepsin L-like [K01365; EC 3.4.22.15]
* CTSV (112644575): cathepsin L2 [K01365; EC 3.4.22.15]
* 112673255: procathepsin L [K01365; EC 3.4.22.15]
* CTSS (112663998): cathepsin S isoform X1 [K01368; EC 3.4.22.27]
* CTSK (112663999): cathepsin K isoform X1 [K01371; EC 3.4.22.38]
* CTSD (112643570): cathepsin D [K01379; EC 3.4.23.5]
* MMP8 (112671440): neutrophil collagenase [K01402; EC 3.4.24.34]
* MMP9 (112674054): matrix metalloproteinase-9 [K01403; EC 3.4.24.35]
* DNM3 (112648607): dynamin-3 isoform X1 [K01528; EC 3.6.5.5]
* DNM1 (112677265): LOW QUALITY PROTEIN: dynamin-1 [K01528; EC 3.6.5.5]
* ATP6V1H (112678446): V-type H+-transporting ATPase subunit H [K02144]
* ATP6V1A (112678198): V-type proton ATPase catalytic subunit A [K02145; EC 7.1.2.2]
* ATP6V0D1 (112646492): V-type H+-transporting ATPase subunit d [K02146]
* ATP6V0D2 (112650782): V-type H+-transporting ATPase subunit d [K02146]
* ATP6V1B2 (112669793): V-type H+-transporting ATPase subunit B [K02147]
* ATP6V1B1 (112674536): V-type H+-transporting ATPase subunit B [K02147]
* ATP6V1C1 (112662044): V-type H+-transporting ATPase subunit C [K02148]
* ATP6V1C2 (112664835): V-type H+-transporting ATPase subunit C [K02148]
* ATP6V1D (112658052): V-type H+-transporting ATPase subunit D [K02149]
* ATP6V1E1 (112668961): V-type H+-transporting ATPase subunit E [K02150]
* ATP6V1E2 (112671616): V-type H+-transporting ATPase subunit E [K02150]
* ATP6V1F (112675066): V-type H+-transporting ATPase subunit F [K02151]
* ATP6V1G2 (112641289): V-type H+-transporting ATPase subunit G [K02152]
* ATP6V1G3 (112648335): V-type H+-transporting ATPase subunit G [K02152]
* ATP6V1G1 (112649838): V-type H+-transporting ATPase subunit G [K02152]
* 112658326: V-type H+-transporting ATPase subunit G [K02152]
* 112661471: V-type H+-transporting ATPase subunit G [K02152]
* ATP6V0E1 (112651424): V-type H+-transporting ATPase subunit e [K02153]
* 112658021: V-type H+-transporting ATPase subunit e [K02153]
* ATP6V0E2 (112664136): V-type H+-transporting ATPase subunit e [K02153]
* ATP6V0A4 (112650997): V-type H+-transporting ATPase subunit a [K02154]
* ATP6V0A1 (112655591): V-type H+-transporting ATPase subunit a [K02154]
* TCIRG1 (112659474): V-type H+-transporting ATPase subunit a [K02154]
* ATP6V0A2 (112676452): V-type H+-transporting ATPase subunit a [K02154]
* ATP6V0C (112640523): V-type H+-transporting ATPase 16kDa proteolipid subunit [K02155]
* PIK3R3 (112642563): phosphatidylinositol 3-kinase regulatory subunit gamma isoform X1 [K02649]
* PIK3R1 (112660199): phosphatidylinositol 3-kinase regulatory subunit alpha isoform X1 [K02649]
* PIK3R2 (112666735): phosphatidylinositol 3-kinase regulatory subunit beta [K02649]
* ATP6V0B (112642626): V-type H+-transporting ATPase 21kDa proteolipid subunit [K03661]
* ATP6AP1 (112668360): V-type H+-transporting ATPase S1 subunit [K03662]
* C3 (112666383): complement C3 [K03990]
* MBL2 (112651743): mannose-binding lectin [K03991]
* CD14 (112658985): monocyte differentiation antigen CD14 [K04391]
* RAC1 (112646333): ras-related C3 botulinum toxin substrate 1 isoform X2 [K04392]
* DCTN1 (112664238): dynactin subunit 1 isoform X1 [K04648]
* THBS2 (112644448): thrombospondin-2 [K04659]
* THBS3 (112648934): thrombospondin-3 isoform X1 [K04659]
* THBS4 (112653497): thrombospondin-4 [K04659]
* COMP (112666762): thrombospondin 2/3/4/5 [K04659]
* CFTR (112670805): cystic fibrosis transmembrane conductance regulator [K05031; EC 5.6.1.6]
* TAP1 (112641381): antigen peptide transporter 1 isoform X1 [K05653; EC 7.4.2.14]
* 112641380: antigen peptide transporter 2 isoform X4 [K05654; EC 7.4.2.14]
* ACTB (112646354): actin, cytoplasmic 1 isoform X1 [K05692]
* 112653534: actin, cytoplasmic 2-like [K05692]
* ACTG1 (112672928): actin, cytoplasmic 2 [K05692]
* ITGB1 (112679018): integrin beta-1 isoform X2 [K05719]
* SYK (112644845): tyrosine-protein kinase SYK isoform X3 [K05855; EC 2.7.10.2]
* CD36 (112661297): platelet glycoprotein 4 [K06259]
* ITGAM (112640141): integrin alpha-M isoform X1 [K06461]
* 112643037: low affinity immunoglobulin gamma Fc receptor III [K06463]
* ITGB2 (112669226): integrin beta-2 isoform X1 [K06464]
* ITGA2 (112651978): integrin alpha-2 [K06481]
* ITGA5 (112667148): integrin alpha-5 isoform X1 [K06484]
* ITGAV (112668239): integrin alpha-V isoform X1 [K06487]
* ITGB3 (112652894): integrin beta-3 isoform X1 [K06493]
* CD63 (112678050): CD63 antigen [K06497]
* FCGR1A (112664043): high affinity immunoglobulin gamma Fc receptor I [K06498]
* 112643676: CD89 antigen [K06513]
* LAMP2 (112649154): lysosome-associated membrane glycoprotein 2 isoform X1 [K06528]
* LAMP1 (112656142): lysosome-associated membrane glycoprotein 1 isoform X1 [K06528]
* MSR1 (112676413): macrophage scavenger receptor 1 [K06558]
* MRC2 (112652871): mannose receptor, C type [K06560]
* MRC1 (112658889): mannose receptor, C type [K06560]
* PLA2R1 (112674695): mannose receptor, C type [K06560]
* 112666423: CD209 antigen-like protein 2 isoform X1 [K06563]
* ITGB5 (112676939): integrin beta-5 [K06588]
* 112663348: patr class I histocompatibility antigen, A-2 alpha chain-like isoform X1 [K06751]
* 112641371: MHC class II antigen [K06752]
* 112641372: MHC class II antigen [K06752]
* 112641374: MHC class II antigen [K06752]
* 112641375: MHC class II antigen [K06752]
* 112641377: MHC class II antigen [K06752]
* 112641400: MHC class II antigen [K06752]
* 112641401: MHC class II antigen [K06752]
* 112641403: MHC class II antigen [K06752]
* 125755517: immunoglobulin gamma-1 heavy chain-like [K06856]
* 112658409: protein transport protein SEC61 subunit gamma and related proteins [K07342]
* SEC61G (112661403): protein transport protein SEC61 subunit gamma and related proteins [K07342]
* 112656371: tubulin alpha-1B chain isoform X1 [K07374]
* TUBA4A (112656372): tubulin alpha-4A chain isoform X1 [K07374]
* TUBAL3 (112659064): tubulin alpha chain-like 3 isoform X1 [K07374]
* 112667043: tubulin alpha chain-like isoform X1 [K07374]
* TUBA8 (112668951): tubulin alpha-8 chain isoform X1 [K07374]
* 112677006: tubulin alpha-3 chain-like [K07374]
* 112677007: tubulin alpha-3 chain [K07374]
* 112678286: tubulin alpha-1B chain isoform X1 [K07374]
* 112678287: tubulin alpha-1A chain [K07374]
* 112678288: tubulin alpha-1C chain isoform X1 [K07374]
* TUBB (112641255): tubulin beta chain [K07375]
* TUBB3 (112646852): tubulin beta-3 chain [K07375]
* 112648004: LOW QUALITY PROTEIN: tubulin beta chain [K07375]
* TUBB6 (112648102): tubulin beta-6 chain [K07375]
* TUBB2A (112659313): tubulin beta-2A chain isoform X4 [K07375]
* TUBB4A (112666377): tubulin beta-4A chain [K07375]
* 112668213: tubulin beta chain-like isoform X1 [K07375]
* TUBB1 (112674192): tubulin beta-1 chain isoform X1 [K07375]
* TUBB4B (112677497): tubulin beta-4B chain isoform X1 [K07375]
* RAC2 (112668452): ras-related C3 botulinum toxin substrate 2 isoform X1 [K07860]
* RAB27A (112675898): Ras-related protein Rab-27A [K07885]
* RAB27B (112644086): Ras-related protein Rab-27B [K07886]
* RAB5A (112660999): ras-related protein Rab-5A [K07887]
* RAB5B (112678041): ras-related protein Rab-5B [K07888]
* RAB5C (112655680): ras-related protein Rab-5C [K07889]
* RAB7A (112660644): ras-related protein Rab-7a [K07897; EC 3.6.5.2]
* RAB7B (112643201): ras-related protein Rab-7b isoform X1 [K07898]
* 112646812: cytochrome b-245, alpha polypeptide [K08009]
* NCF2 (112648484): neutrophil cytosolic factor 2 [K08010]
* NCF1 (112646127): neutrophil cytosolic factor 1 [K08011]
* NCF4 (112668559): neutrophil cytosolic factor 4 [K08012]
* CANX (112659714): calnexin [K08054]
* CALR (112666588): calreticulin [K08057]
* PIK3R4 (112661148): phosphoinositide 3-kinase regulatory subunit 4 isoform X1 [K08333; EC 2.7.11.1]
* BECN2 (112648727): beclin-2 isoform X1 [K08334]
* BECN1 (112655399): beclin-1 isoform X1 [K08334]
* ATG12 (112659624): ubiquitin-like protein ATG12 isoform X1 [K08336]
* ATG7 (112661595): ubiquitin-like modifier-activating enzyme ATG7 isoform X2 [K08337]
* ATG5 (112658362): autophagy protein 5 isoform X1 [K08339]
* GABARAPL2 (112646664): gamma-aminobutyric acid receptor-associated protein-like 2 [K08341]
* GABARAP (112647498): gamma-aminobutyric acid receptor-associated protein isoform X2 [K08341]
* GABARAPL1 (112665380): gamma-aminobutyric acid receptor-associated protein-like 1 [K08341]
* ATG4C (112647148): cysteine protease ATG4C isoform X1 [K08342; EC 3.4.22.-]
* ATG4A (112649268): cysteine protease ATG4A [K08342; EC 3.4.22.-]
* ATG4D (112666505): cysteine protease ATG4D isoform X1 [K08342; EC 3.4.22.-]
* ATG4B (112670041): cysteine protease ATG4B isoform X1 [K08342; EC 3.4.22.-]
* ATG3 (112678467): ubiquitin-like-conjugating enzyme ATG3 [K08343]
* STX7 (112644131): syntaxin-7 isoform X2 [K08488]
* STX18 (112653483): syntaxin 18 [K08492]
* 112646273: synaptosomal-associated protein 23 [K08508]
* SNAP23 (112676064): synaptosomal-associated protein 23 [K08508]
* 112646486: vesicle-associated membrane protein 7 [K08515]
* VAMP7 (112668326): vesicle-associated membrane protein 7 [K08515]
* SEC22B (112664094): vesicle transport protein SEC22 [K08517]
* OLR1 (112665378): oxidised low-density lipoprotein receptor 1 [K08763]
* SEC61B (112649859): protein transport protein SEC61 subunit beta [K09481]
* COLEC12 (112647983): collectin sub-family member 12 [K10062]
* 112651729: pulmonary surfactant-associated protein A [K10067]
* SFTPD (112651691): pulmonary surfactant-associated protein D [K10068]
* CLEC7A (112665377): C-type lectin domain family 7 member A [K10074]
* M6PR (112665361): cation-dependent mannose-6-phosphate receptor [K10089]
* FCN2 (112677385): ficolin [K10104]
* TLR2 (112654591): toll-like receptor 2 isoform X2 [K10159]
* TLR4 (112650004): toll-like receptor 4 isoform X1 [K10160]
* 112653490: toll-like receptor 6 [K10169]
* DYNC1H1 (112657461): cytoplasmic dynein 1 heavy chain 1 [K10413]
* DYNC2H1 (112671432): LOW QUALITY PROTEIN: cytoplasmic dynein 2 heavy chain 1 [K10414]
* DYNC1I2 (112668089): cytoplasmic dynein 1 intermediate chain 2 isoform X3 [K10415]
* DYNC1I1 (112674884): cytoplasmic dynein 1 intermediate chain 1 isoform X1 [K10415]
* DYNC1LI2 (112646458): cytoplasmic dynein 1 light intermediate chain 2 isoform X1 [K10416]
* DYNC1LI1 (112668680): cytoplasmic dynein 1 light intermediate chain 1 [K10416]
* DYNC2LI1 (112671241): cytoplasmic dynein 2 light intermediate chain 1 isoform X2 [K10417]
* DYNLL2 (112655542): dynein light chain 2, cytoplasmic [K10418]
* DYNLL1 (112676677): dynein light chain 1, cytoplasmic [K10418]
* DYNLRB2 (112646694): dynein light chain roadblock-type 2 [K10419]
* 112660041: dynein light chain roadblock-type 1-like [K10419]
* 112669485: dynein light chain roadblock-type 1-like [K10419]
* DYNLRB1 (112673840): dynein light chain roadblock-type 1 isoform X2 [K10419]
* DYNLT1 (112644370): dynein light chain Tctex-type 1 [K10420]
* DYNLT3 (112655057): dynein light chain Tctex-type 3 isoform X1 [K10420]
* 112652314: dynactin subunit 2-like [K10424]
* 112668807: dynactin subunit 2-like [K10424]
* 112669882: LOW QUALITY PROTEIN: dynactin subunit 2-like [K10424]
* DCTN2 (112677980): dynactin subunit 2 isoform X1 [K10424]
* DCTN3 (112649686): dynactin subunit 3 [K10425]
* DCTN4 (112651349): dynactin subunit 4 isoform X1 [K10426]
* DCTN5 (112679043): dynactin subunit 5 isoform X1 [K10427]
* DCTN6 (112641060): dynactin subunit 6 [K10428]
* MAP1LC3B (112646796): microtubule-associated proteins 1A/1B light chain 3B isoform X2 [K10435]
* MAP1LC3C (112648728): microtubule-associated proteins 1A/1B light chain 3C [K10435]
* MAP1LC3A (112673844): microtubule-associated proteins 1A/1B light chain 3A [K10435]
* MPO (112655186): myeloperoxidase [K10789; EC 1.11.2.2]
* SEC61A2 (112658932): protein transport protein SEC61 subunit alpha [K10956]
* SEC61A1 (112660560): protein transport protein SEC61 subunit alpha [K10956]
* ANPEP (112653425): aminopeptidase N [K11140; EC 3.4.11.2]
* HGS (112672935): hepatocyte growth factor-regulated tyrosine kinase substrate [K12182]
* EEA1 (112654887): early endosome antigen 1 [K12478]
* FCGR2B (112643042): low affinity immunoglobulin gamma Fc receptor II-b [K12560]
* NOS1 (112676630): nitric oxide synthase, brain isoform X1 [K13240; EC 1.14.13.39]
* STX4 (112640127): syntaxin 4 [K13502]
* VAMP2 (112647407): vesicle-associated membrane protein 2 [K13504]
* VAMP3 (112646904): vesicle-associated membrane protein 3 [K13505]
* STX12 (112659807): syntaxin 12/13 [K13813]
* CORO1A (112640046): coronin-1A [K13882]
* RILP (112677578): Rab-interacting lysosomal protein [K13883]
* MARCO (112648064): macrophage receptor with collagenous structure [K13884]
* SCARB1 (112676441): scavenger receptor class B member 1 isoform X8 [K13885]
* LYZ (112677873): lysozyme C [K13915; EC 3.2.1.17]
* 112678181: lysozyme C, milk isozyme [K13915; EC 3.2.1.17]
* ALB (112652230): serum albumin [K16141]
* ACTR1B (112670797): beta-centractin isoform X1 [K16575]
* ACTR1A (112672247): alpha-centractin isoform X1 [K16575]
* ACTR10 (112657113): actin-related protein 10 isoform X1 [K16576]
* THBS1 (112676140): thrombospondin-1 [K16857]
* LTF (112666832): lactotransferrin [K17283; EC 3.4.21.-]
* ATG16L1 (112669920): autophagy-related protein 16-1 isoform X1 [K17890]
* RUBCN (112676732): run domain Beclin-1-interacting and cysteine-rich domain-containing protein isoform X1 [K19330]
* 112646092: Rab5 GDP/GTP exchange factor [K20131]
* OSBPL1A (112647950): oxysterol-binding protein-related protein 1/2 [K20174]
* OSBPL2 (112674228): oxysterol-binding protein-related protein 1/2 [K20174]
* VPS11 (112671214): vacuolar protein sorting-associated protein 11 homolog [K20179]
* VPS16 (112673682): vacuolar protein sorting-associated protein 16 homolog isoform X1 [K20180]
* VPS18 (112676101): vacuolar protein sorting-associated protein 18 homolog isoform X1 [K20181]
* VPS33A (112676494): vacuolar protein sorting-associated protein 33A isoform X1 [K20182]
* VPS39 (112676066): vam6/Vps39-like protein isoform X1 [K20183]
* VPS41 (112661272): vacuolar protein sorting-associated protein 41 homolog isoform X1 [K20184]
* MON1B (112646679): vacuolar fusion protein MON1 [K20195]
* MON1A (112665718): vacuolar fusion protein MON1 [K20195]
* ATG16L2 (112667455): protein Atg16l2 isoform X1 [K20868]
* LCN2 (112677260): lipocalin 2 [K21129]
* UVRAG (112642158): UV radiation resistance-associated gene protein isoform X1 [K21249]
* CYBB (112655047): cytochrome b-245 heavy chain [K21421; EC 1.-.-.-]
* HVCN1 (112676537): voltage-gated hydrogen channel 1 isoform X2 [K22644]
* DNM2 (112666511): dynamin-2 isoform X1 [K23484; EC 3.6.5.5]
* BPI (112673934): bactericidal permeability-increasing protein [K25374]
* TIMD4 (112651404): T-cell immunoglobulin and mucin domain-containing protein 4 [K26936]
* CCZ1 (112646317): vacuolar fusion protein CCZ1, animal type [K27045]
* GAPVD1 (112677206): GTPase-activating protein and VPS9 domain-containing protein 1 [K27566]
